Butanoate metabolism in an organism or community that the file does not name
Subsystem of S15_minglc_871_04-11-2021 (andreas-wagner-uzh/community-assembly-2022), a genome-scale metabolic model of an organism or community that the file does not name. It holds 4 reactions.
The model file names no subsystems; reactions are grouped by the subsystem or pathway that their identifiers have in BiGG, VMH, KEGG or MetaCyc, so a group may be only a fragment of its pathway.

1. Acetoin:NAD+ oxidoreductase (R02343)
   NAD + ACTN ⇌ NADH + H+ + DTYL  (cytosol)

2. rxn02527 (R03544)
   NADH + H+ + btal ⇌ NAD + n-Butanol  (cytosol)

3. (R)-Malate hydro-lyase (R02419)
   mal-D ⇌ H2O + Maleate  (cytosol)

4. Maleate cis-trans-isomerase (R01087)
   Maleate → fum  (cytosol)